SRR9220161.asm1 (Gibbons-Lab/2021_microbiome_course_data): Other Amino Acid Metabolism
Organism: an organism or community that the file does not name
3 reactions and 3 genes.
The model file names no subsystems; reactions are grouped by the subsystem or pathway that their identifiers have in BiGG, VMH, KEGG or MetaCyc, so a group may be only a fragment of its pathway.

1. Amidase, EC 3.5.1.4
   Acetamide + H2O -> Acetate + Ammonium  (cytosol)
   Genes: k141_185_4

2. Choline dehydrogenase, EC 1.1.1.1
   Choline + NAD+ -> Betaine aldehyde + H+ + NADH  (cytosol)
   Genes: k141_201_11 or k141_75_47

3. NH4OH dissociation
   H+ + Ammonium hydroxide <-> H2O + Ammonium  (cytosol)